AGORA 1.03 Serratia marcescens Db11: Glyoxylate and dicarboxylate metabolism
Organism: Serratia marcescens Db11
19 reactions and 20 genes.

- Formamide + H2O -> Formate + Ammonium in the cytosol. formamidase (EC 3.5.1.49), no gene assigned.
- Formate + NAD+ -> CO2 + NADH in the cytosol. Formate Dehydrogenase (EC 1.2.1.2), encoded by (g.245248.CDS.1631 or g.245248.CDS.1081) or g.245248.CDS.4405 or g.245248.CDS.4634 or g.245248.CDS.4539 or g.245248.CDS.2438.
- CO2 + glycolaldehyde -> H+ + 3-hydroxypyruvate in the cytosol. Glycoaldehyde:CO2 ligase, encoded by g.245248.CDS.708.
- 3-hydroxypyruvate <-> 2-Hydroxy-3-oxopropanoate in the cytosol. hydroxypyruvate isomerase (EC 5.3.1.22), encoded by g.245248.CDS.66.
- 2-Hydroxy-3-oxopropanoate + H+ + NADH <-> D-glycerate + NAD+ in the cytosol. tartronate semialdehyde reductase (EC 1.1.1, 1.1.1.60), encoded by g.245248.CDS.478 or g.245248.CDS.478.
- ATP + D-glycerate -> D-Glycerate 2-phosphate + ADP + H+ in the cytosol. Glycerate Kinase (EC 2.7.1.165, 2.7.1.31), encoded by g.245248.CDS.1432 or g.245248.CDS.1792.
- H+ + L-tartrate <-> CO2 + D-glycerate in the cytosol. (R,R)-tartrate carboxy-lyase (D-glycerate-forming), encoded by g.245248.CDS.3398 and g.245248.CDS.3398.
- 2-Hydroxy-3-oxopropanoate + H+ + NADPH -> D-glycerate + NADP+ in the cytosol. tartronate semialdehyde reductase, NADP, encoded by g.245248.CDS.478 or g.245248.CDS.478.
- Oxidized ferredoxin + 2 L-glutamate(1-) <-> 2-Oxoglutarate + Reduced ferredoxin + L-glutamine in the cytosol. glu-L[c]:ferredoxin oxidoreductase (transaminating), encoded by 615.1.peg.4920.
- CoA + H+ + (S)-malate(2-) <-> Acetyl-CoA + glyoxylate + H2O in the cytosol. Glyoxylate synthase, reversible, encoded by g.245248.CDS.3436.
- glyoxylate + H2O + NAD+ -> 2 H+ + NADH + oxalate(2-) in the cytosol. Glyoxylate Oxidase, encoded by g.245248.CDS.3057 or g.245248.CDS.2169 or g.245248.CDS.1250 or g.245248.CDS.1811.
- H+ + (S)-lactaldehyde + NADH <-> (S)-propane-1,2-diol + NAD+ in the cytosol. lacaldehyde reductase (S-propane-1,2-diol forming) (EC 1.1.1.77), no gene assigned.
- 2-phosphonatoglycolate(3-) + H2O -> glycolate + phosphate in the cytosol. Phosphoglycolate Phosphatase (EC 3.1.3.18), encoded by g.245248.CDS.3232.
- glycolate + O2 -> glyoxylate + Hydrogen peroxide in the cytosol. Glycolate oxidase (EC 1.1.3.15), encoded by g.245248.CDS.1481 and unknown gene.
- glycolate + Ubiquinone-8 -> glyoxylate + Ubiquinol-8 in the cytosol. Glycolate oxidase, encoded by unknown genes and g.245248.CDS.1481.
- glycolate + Menaquinone 8 -> glyoxylate + Menaquinol 8 in the cytosol. Glycolate oxidase, encoded by unknown gene and g.245248.CDS.1481 and unknown gene.
- 2-Demethylmenaquinone 8 + glycolate -> 2-Demethylmenaquinol 8 + glyoxylate in the cytosol. Glycolate oxidase, encoded by g.245248.CDS.1481 and unknown genes.
- NAD+ + L-tartrate <-> H+ + NADH + Oxaloglycolate in the cytosol. tartrate dehydrogenase (EC 1.1.1.93), encoded by (g.245248.CDS.3398 and g.245248.CDS.3398) or g.245248.CDS.3398.
- NAD+ + meso-Tartrate <-> H+ + NADH + Oxaloglycolate in the cytosol. meso-Tartaric acid:NAD+ oxidoreductase (EC 1.1.1.93), encoded by (g.245248.CDS.3398 and g.245248.CDS.3398) or g.245248.CDS.3398.

Genes: g.245248.CDS.1631, g.245248.CDS.1081, g.245248.CDS.4405, g.245248.CDS.4634, g.245248.CDS.4539, g.245248.CDS.2438, g.245248.CDS.708, 615.1.peg.4920, g.245248.CDS.3057, g.245248.CDS.2169, g.245248.CDS.1250, g.245248.CDS.1811, g.245248.CDS.3436, g.245248.CDS.1432, g.245248.CDS.1792, g.245248.CDS.1481, g.245248.CDS.66, g.245248.CDS.3232, g.245248.CDS.3398, g.245248.CDS.478